Histidine metabolism in Limosilactobacillus reuteri
Subsystem of Lactobacillus reuteri strain LTH2584 (Tjmoutinho/Lactobacillus), a genome-scale metabolic model of Limosilactobacillus reuteri. It holds 6 reactions and 7 genes.
The model file names no subsystems; reactions are grouped by the subsystem or pathway that their identifiers have in BiGG, VMH, KEGG or MetaCyc, so a group may be only a fragment of its pathway.

reaction | equation | compartment | EC | gene rule | PMID
rxn02353_c: beta-Alanyl-N(pai)-methyl-L-histidine hydrolase | H2O + Anserine <-> beta-Alanine + 1-Methylhistidine | cytosol | 3.4.13.20, 3.4.13.5 | 1598__SBML_DOTZSBML_DOT__peg_._69 | -
rxn00376_c: N-Formyl-L-aspartate amidohydrolase | H2O + N-Formyl-L-aspartate <-> L-Aspartate + Formate | cytosol | 3.5.1.15, 3.5.1.8 | 1598__SBML_DOTZSBML_DOT__peg_._911 | -
rxn03135_c: Imidazole-glycerol-3-phosphate synthase | L-Glutamine + phosphoribulosylformimino-AICAR-phosphate -> L-Glutamate + 2 H+ + D-erythro-imidazol-glycerol-phosphate + AICAR | cytosol | 2.4.2.-, 4.1.3.-, 4.3.2.10 | 1598__SBML_DOTZSBML_DOT__peg_._486 | -
rxn01639_c: N-Formimino-L-glutamate formiminohydrolase | L-Glutamate + Formamide -> H2O + N-Formimino-L-glutamate | cytosol | 3.5.3.8 | 1598__SBML_DOTZSBML_DOT__peg_._166 or 1598__SBML_DOTZSBML_DOT__peg_._167 | -
rxn01641_c: 5-Formiminotetrahydrofolate:L-glutamate N-formiminotransferase | L-Glutamate + 5-Formiminotetrahydrofolate <-> Tetrahydrofolate + N-Formimino-L-glutamate | cytosol | 2.1.2.5 | 1598__SBML_DOTZSBML_DOT__peg_._1430 | -
rxn02473_c: D-erythro-1-(Imidazol-4-yl)glycerol 3-phosphate hydro-lyase | D-erythro-imidazol-glycerol-phosphate -> H2O + imidazole acetol-phosphate | cytosol | 4.2.1.19 | 1598__SBML_DOTZSBML_DOT__peg_._1596 | -